One subsystem of AGORA2 Escherichia coli MP021017 6, a genome-scale metabolic model of Escherichia coli MP021017 6, version 2.01: 1152 reactions (part 4 of 5).

689. Isosorbide 5-Mononitrate  diffusion extracellular to periplasm
   Isosorbide 5-Mononitrate [extracellular space] <-> Isosorbide 5-Mononitrate [periplasm]

690. Ketoprofen Glucuronide diffusion extracellular to periplasm
   Ketoprofen Glucuronide [extracellular space] <-> Ketoprofen Glucuronide [periplasm]

691. Glucuronate transport in via proton symport Ketoprofen Glucuronide, periplasmatic
   H+ [periplasm] + Ketoprofen Glucuronide [periplasm] -> H+ [cytosol] + Ketoprofen Glucuronide [cytosol]

692. beta-glucuronidase reaction product export Ketoprofen (2-(3-Benzoylphenyl)Propionic Acid), periplasmatic
   Ketoprofen (2-(3-Benzoylphenyl)Propionic Acid) [cytosol] -> Ketoprofen (2-(3-Benzoylphenyl)Propionic Acid) [periplasm]

693. Ketoprofen (2-(3-Benzoylphenyl)Propionic Acid) diffusion extracellular to periplasm
   Ketoprofen (2-(3-Benzoylphenyl)Propionic Acid) [extracellular space] <-> Ketoprofen (2-(3-Benzoylphenyl)Propionic Acid) [periplasm]

694. potassium diffusion extracellular to periplasm
   potassium [extracellular space] <-> potassium [periplasm]

695. potassium transport via uniport reversible (facilitated diffusion), periplasmatic
   potassium [periplasm] <-> potassium [cytosol]

696. potassium proton antiporter irreversible, periplasmatic
   H+ [periplasm] + potassium [cytosol] -> H+ [cytosol] + potassium [periplasm]

697. Lactulose diffusion extracellular to periplasm
   Lactulose [extracellular space] <-> Lactulose [periplasm]

698. Lactulose transport via proton symport, periplasmatic
   H+ [periplasm] + Lactulose [periplasm] <-> H+ [cytosol] + Lactulose [cytosol]

699. D-lactate diffusion extracellular to periplasm
   D-lactate [extracellular space] <-> D-lactate [periplasm]

700. D-Lactate Transport via Proton Symport, periplasmatic
   H+ [periplasm] + D-lactate [periplasm] <-> H+ [cytosol] + D-lactate [cytosol]

701. L-lactate diffusion extracellular to periplasm
   L-lactate [extracellular space] <-> L-lactate [periplasm]

702. L-Lactate Reversible Transport via Proton Symport, periplasmatic
   H+ [periplasm] + L-lactate [periplasm] <-> H+ [cytosol] + L-lactate [cytosol]

703. Lactose diffusion extracellular to periplasm
   Lactose [extracellular space] <-> Lactose [periplasm]

704. lactose transport via ABC system (import), periplasmatic
   ATP [cytosol] + H2O [cytosol] + Lactose [periplasm] -> ADP [cytosol] + H+ [cytosol] + Lactose [cytosol] + phosphate [cytosol]

705. Lactose transport via proton symport, periplasmatic
   H+ [periplasm] + Lactose [periplasm] <-> H+ [cytosol] + Lactose [cytosol]

706. L-cysteate(1-) diffusion extracellular to periplasm
   L-cysteate(1-) [extracellular space] <-> L-cysteate(1-) [periplasm]

707. L-cysteate transport via ABC system, periplasmatic
   L-cysteate(1-) [periplasm] + ATP [cytosol] + H2O [cytosol] -> L-cysteate(1-) [cytosol] + ADP [cytosol] + H+ [cytosol] + phosphate [cytosol]

708. L-leucine diffusion extracellular to periplasm
   L-leucine [extracellular space] <-> L-leucine [periplasm]

709. L-leucine transport via ABC system, periplasmatic
   ATP [cytosol] + H2O [cytosol] + L-leucine [periplasm] -> ADP [cytosol] + H+ [cytosol] + L-leucine [cytosol] + phosphate [cytosol]

710. L-leucine reversible transport via proton symport, periplasmatic
   H+ [periplasm] + L-leucine [periplasm] <-> H+ [cytosol] + L-leucine [cytosol]

711. beta-glucuronidase reaction product export Losartan-E3174/ losartan-M6, periplasmatic
   Losartan-E3174/ losartan-M6 [cytosol] -> Losartan-E3174/ losartan-M6 [periplasm]

712. Losartan-E3174/ losartan-M6 diffusion extracellular to periplasm
   Losartan-E3174/ losartan-M6 [extracellular space] <-> Losartan-E3174/ losartan-M6 [periplasm]

713. Losartan-N1-glucuronide diffusion extracellular to periplasm
   Losartan-N1-glucuronide [extracellular space] <-> Losartan-N1-glucuronide [periplasm]

714. Glucuronate transport in via proton symport Losartan-N1-glucuronide, periplasmatic
   H+ [periplasm] + Losartan-N1-glucuronide [periplasm] -> H+ [cytosol] + Losartan-N1-glucuronide [cytosol]

715. Losartan-M4 (glucuronide derivative) diffusion extracellular to periplasm
   Losartan-M4 (glucuronide derivative) [extracellular space] <-> Losartan-M4 (glucuronide derivative) [periplasm]

716. Glucuronate transport in via proton symport Losartan-M4 (glucuronide derivative), periplasmatic
   H+ [periplasm] + Losartan-M4 (glucuronide derivative) [periplasm] -> H+ [cytosol] + Losartan-M4 (glucuronide derivative) [cytosol]

717. Losartan-N2-glucuronide / Losartan-M7 diffusion extracellular to periplasm
   Losartan-N2-glucuronide / Losartan-M7 [extracellular space] <-> Losartan-N2-glucuronide / Losartan-M7 [periplasm]

718. Glucuronate transport in via proton symport Losartan-N2-glucuronide / Losartan-M7, periplasmatic
   H+ [periplasm] + Losartan-N2-glucuronide / Losartan-M7 [periplasm] -> H+ [cytosol] + Losartan-N2-glucuronide / Losartan-M7 [cytosol]

719. beta-glucuronidase reaction product export Losartan, periplasmatic
   Losartan [cytosol] -> Losartan [periplasm]

720. Losartan diffusion extracellular to periplasm
   Losartan [extracellular space] <-> Losartan [periplasm]

721. Glycodeoxycholic Acid diffusion extracellular to periplasm
   Glycodeoxycholic Acid [extracellular space] <-> Glycodeoxycholic Acid [periplasm]

722. Maltohexaose diffusion extracellular to periplasm
   Maltohexaose [extracellular space] <-> Maltohexaose [periplasm]

723. maltohexaose transport via ABC system, periplasmatic
   ATP [cytosol] + H2O [cytosol] + Maltohexaose [periplasm] -> ADP [cytosol] + H+ [cytosol] + Maltohexaose [cytosol] + phosphate [cytosol]

724. maltotriose diffusion extracellular to periplasm
   maltotriose [extracellular space] <-> maltotriose [periplasm]

725. Maltotriose transport via ABC system, periplasmatic, EC 3.6.3
   ATP [cytosol] + H2O [cytosol] + maltotriose [periplasm] -> ADP [cytosol] + H+ [cytosol] + maltotriose [cytosol] + phosphate [cytosol]

726. Maltose diffusion extracellular to periplasm
   Maltose [extracellular space] <-> Maltose [periplasm]

727. maltose transport via ABC system, periplasmatic, EC 3.6.3.19
   ATP [cytosol] + H2O [cytosol] + Maltose [periplasm] -> ADP [cytosol] + H+ [cytosol] + Maltose [cytosol] + phosphate [cytosol]

728. maltose transport via PEP:Pyr PTS, periplasmatic
   Maltose [periplasm] + Phosphoenolpyruvate [cytosol] -> Maltose 6-phosphate [cytosol] + Pyruvate [cytosol]

729. (S)-malate(2-) diffusion extracellular to periplasm
   L-malate [extracellular space] <-> L-malate [periplasm]

730. Malate transport via proton symport (2 H), periplasmatic
   2 H+ [periplasm] + L-malate [periplasm] -> 2 H+ [cytosol] + L-malate [cytosol]

731. L-malate reversible transport via proton symport, periplasmatic
   H+ [periplasm] + L-malate [periplasm] <-> H+ [cytosol] + L-malate [cytosol]

732. D-Mannose 6-phosphate diffusion extracellular to periplasm
   D-Mannose 6-phosphate [extracellular space] <-> D-Mannose 6-phosphate [periplasm]

733. Mannose-6-phosphate transport via phosphate antiport, periplasmatic
   D-Mannose 6-phosphate [periplasm] + 2 phosphate [cytosol] -> D-Mannose 6-phosphate [cytosol] + 2 phosphate [periplasm]

734. mannotriose (beta-1,4) diffusion extracellular to periplasm
   mannotriose (beta-1,4) [extracellular space] <-> mannotriose (beta-1,4) [periplasm]

735. mannotriose transport via ABC transporter, periplasmatic
   ATP [cytosol] + H2O [cytosol] + mannotriose (beta-1,4) [periplasm] -> ADP [cytosol] + H+ [cytosol] + mannotriose (beta-1,4) [cytosol] + phosphate [cytosol]

736. D-Mannose diffusion extracellular to periplasm
   D-Mannose [extracellular space] <-> D-Mannose [periplasm]

737. mannose transport via ABC transporter, periplasmatic
   ATP [cytosol] + H2O [cytosol] + D-Mannose [periplasm] -> ADP [cytosol] + H+ [cytosol] + D-Mannose [cytosol] + phosphate [cytosol]

738. D-mannose transport via PEP:Pyr PTS, periplasmatic
   D-Mannose [periplasm] + Phosphoenolpyruvate [cytosol] -> D-Mannose 6-phosphate [cytosol] + Pyruvate [cytosol]

739. Midazolam-Glucuronide diffusion extracellular to periplasm
   Midazolam-Glucuronide [extracellular space] <-> Midazolam-Glucuronide [periplasm]

740. Glucuronate transport in via proton symport Midazolam-glucuronide, periplasmatic
   H+ [periplasm] + Midazolam-Glucuronide [periplasm] -> H+ [cytosol] + Midazolam-Glucuronide [cytosol]

741. Midazolam Glucuronide diffusion extracellular to periplasm
   Midazolam Glucuronide [extracellular space] <-> Midazolam Glucuronide [periplasm]

742. Glucuronate transport in via proton symport Midazolam Glucuronide, periplasmatic
   H+ [periplasm] + Midazolam Glucuronide [periplasm] -> H+ [cytosol] + Midazolam Glucuronide [cytosol]

743. beta-glucuronidase reaction product export Midazolam, periplasmatic
   Midazolam [cytosol] -> Midazolam [periplasm]

744. Midazolam diffusion extracellular to periplasm
   Midazolam [extracellular space] <-> Midazolam [periplasm]

745. Melibiose diffusion extracellular to periplasm
   Melibiose [extracellular space] <-> Melibiose [periplasm]

746. Melibiose transport in via symport, reversible, periplasmatic
   H+ [periplasm] + Melibiose [periplasm] <-> H+ [cytosol] + Melibiose [cytosol]

747. methanol diffusion extracellular to periplasm
   methanol [extracellular space] <-> methanol [periplasm]

748. Methanol Diffusion, periplasmatic
   methanol [periplasm] <-> methanol [cytosol]

749. L-methionyl-L-alanine diffusion extracellular to periplasm
   L-methionyl-L-alanine [extracellular space] <-> L-methionyl-L-alanine [periplasm]

750. L-methionyl-L-alanine transport via ABC system, periplasmatic
   ATP [cytosol] + H2O [cytosol] + L-methionyl-L-alanine [periplasm] -> ADP [cytosol] + H+ [cytosol] + L-methionyl-L-alanine [cytosol] + phosphate [cytosol]

751. L-methionine-R-sulfoxide diffusion extracellular to periplasm
   L-methionine-R-sulfoxide [extracellular space] <-> L-methionine-R-sulfoxide [periplasm]

752. L-methionine R-oxide transport via ABC system, periplasmatic
   ATP [cytosol] + H2O [cytosol] + L-methionine-R-sulfoxide [periplasm] -> ADP [cytosol] + H+ [cytosol] + L-methionine-R-sulfoxide [cytosol] + phosphate [cytosol]

753. L-Methionine Sulfoxide diffusion extracellular to periplasm
   L-Methionine Sulfoxide [extracellular space] <-> L-Methionine Sulfoxide [periplasm]

754. L-methionine S-oxide transport via ABC system, periplasmatic
   ATP [cytosol] + H2O [cytosol] + L-Methionine Sulfoxide [periplasm] -> ADP [cytosol] + H+ [cytosol] + L-Methionine Sulfoxide [cytosol] + phosphate [cytosol]

755. D-Methionine diffusion extracellular to periplasm
   D-Methionine [extracellular space] <-> D-Methionine [periplasm]

756. D-methionine transport via ABC system, periplasmatic
   ATP [cytosol] + H2O [cytosol] + D-Methionine [periplasm] -> ADP [cytosol] + H+ [cytosol] + D-Methionine [cytosol] + phosphate [cytosol]

757. L-methionine diffusion extracellular to periplasm
   L-methionine [extracellular space] <-> L-methionine [periplasm]

758. L-methionine transport via ABC system, periplasmatic
   ATP [cytosol] + H2O [cytosol] + L-methionine [periplasm] -> ADP [cytosol] + H+ [cytosol] + L-methionine [cytosol] + phosphate [cytosol]

759. magnesium diffusion extracellular to periplasm
   magnesium [extracellular space] <-> magnesium [periplasm]

760. magnesium transport via ABC system, periplasmatic
   ATP [cytosol] + H2O [cytosol] + magnesium [periplasm] -> ADP [cytosol] + H+ [cytosol] + magnesium [cytosol] + phosphate [cytosol]

761. magnesium transport in/out via permease (no H+), periplasmatic
   magnesium [cytosol] <-> magnesium [periplasm]

762. Misonidazole Glucuronide diffusion extracellular to periplasm
   Misonidazole Glucuronide [extracellular space] <-> Misonidazole Glucuronide [periplasm]

763. Glucuronate transport in via proton symport Misonidazole Glucuronide, periplasmatic
   H+ [periplasm] + Misonidazole Glucuronide [periplasm] -> H+ [cytosol] + Misonidazole Glucuronide [cytosol]

764. beta-glucuronidase reaction product export Misonidazole, periplasmatic
   Misonidazole [cytosol] -> Misonidazole [periplasm]

765. Misonidazole diffusion extracellular to periplasm
   Misonidazole [extracellular space] <-> Misonidazole [periplasm]

766. Menaquinone Secretion/ Uptake (Menaquinone 8), periplasmatic
   Menaquinone 8 [cytosol] <-> Menaquinone 8 [periplasm]

767. Menaquinone 8 diffusion extracellular to periplasm
   Menaquinone 8 [extracellular space] <-> Menaquinone 8 [periplasm]

768. Mn2+ diffusion extracellular to periplasm
   Mn2+ [extracellular space] <-> Mn2+ [periplasm]

769. manganese transport in via proton symport, periplasmatic
   H+ [periplasm] + Mn2+ [periplasm] -> H+ [cytosol] + Mn2+ [cytosol]

770. D-Mannitol diffusion extracellular to periplasm
   D-Mannitol [extracellular space] <-> D-Mannitol [periplasm]

771. mannitol transport via PEP:Pyr PTS, periplasmatic
   D-Mannitol [periplasm] + Phosphoenolpyruvate [cytosol] -> D-Mannitol 1-phosphate [cytosol] + Pyruvate [cytosol]

772. 3-(n-Morpholino)Propanesulfonic Acid diffusion extracellular to periplasm
   3-(n-Morpholino)Propanesulfonic Acid [extracellular space] <-> 3-(n-Morpholino)Propanesulfonic Acid [periplasm]

773. MOPS transport via ABC system, periplasmatic
   ATP [cytosol] + H2O [cytosol] + 3-(n-Morpholino)Propanesulfonic Acid [periplasm] -> ADP [cytosol] + H+ [cytosol] + 3-(n-Morpholino)Propanesulfonic Acid [cytosol] + phosphate [cytosol]

774. Menaquinone 7 secretion, periplasmatic
   Menaquinone 7 [cytosol] -> Menaquinone 7 [periplasm]

775. Menaquinone 7 diffusion extracellular to periplasm
   Menaquinone 7 [extracellular space] <-> Menaquinone 7 [periplasm]

776. Morphine 3-Glucuronide diffusion extracellular to periplasm
   Morphine 3-Glucuronide [extracellular space] <-> Morphine 3-Glucuronide [periplasm]

777. Glucuronate transport in via proton symport Morphine 3-Glucuronide, periplasmatic
   H+ [periplasm] + Morphine 3-Glucuronide [periplasm] -> H+ [cytosol] + Morphine 3-Glucuronide [cytosol]

778. Morphine 6-Glucuronide diffusion extracellular to periplasm
   Morphine 6-Glucuronide [extracellular space] <-> Morphine 6-Glucuronide [periplasm]

779. Glucuronate transport in via proton symport Morphine 6-Glucuronide, periplasmatic
   H+ [periplasm] + Morphine 6-Glucuronide [periplasm] -> H+ [cytosol] + Morphine 6-Glucuronide [cytosol]

780. beta-glucuronidase reaction product export Morphine, periplasmatic
   Morphine [cytosol] -> Morphine [periplasm]

781. Morphine diffusion extracellular to periplasm
   Morphine [extracellular space] <-> Morphine [periplasm]

782. methanesulfonate diffusion extracellular to periplasm
   methanesulfonate [extracellular space] <-> methanesulfonate [periplasm]

783. methanesulfonate transport via ABC system (periplasm), periplasmatic
   ATP [cytosol] + H2O [cytosol] + methanesulfonate [periplasm] -> ADP [cytosol] + H+ [cytosol] + methanesulfonate [cytosol] + phosphate [cytosol]

784. Transport of Thf, Extracellular , periplasmatic
   5-Methyltetrahydrofolate [cytosol] -> 5-Methyltetrahydrofolate [periplasm]

785. Metronidazole Beta-D-Glucuronide diffusion extracellular to periplasm
   Metronidazole Beta-D-Glucuronide [extracellular space] <-> Metronidazole Beta-D-Glucuronide [periplasm]

786. Glucuronate transport in via proton symport Metronidazole Beta-D-Glucuronide, periplasmatic
   H+ [periplasm] + Metronidazole Beta-D-Glucuronide [periplasm] -> H+ [cytosol] + Metronidazole Beta-D-Glucuronide [cytosol]

787. beta-glucuronidase reaction product export Metronidazole, periplasmatic
   Metronidazole [cytosol] -> Metronidazole [periplasm]

788. Metronidazole diffusion extracellular to periplasm
   Metronidazole [extracellular space] <-> Metronidazole [periplasm]

789. Sodium diffusion extracellular to periplasm
   Sodium [extracellular space] <-> Sodium [periplasm]

790. Nicotinic acid transport by proton symport reversible, periplasmatic
   H+ [cytosol] + Nicotinate [cytosol] <-> H+ [periplasm] + Nicotinate [periplasm]

791. Nicotinate diffusion extracellular to periplasm
   Nicotinate [extracellular space] <-> Nicotinate [periplasm]

792. Sodium Proton Antiporter (H:Na Is 1:1), periplasmatic
   H+ [periplasm] + Sodium [cytosol] <-> H+ [cytosol] + Sodium [periplasm]

793. Nicotinamide transport by proton symport reversible, periplasmatic
   H+ [cytosol] + Nicotinamide [cytosol] <-> H+ [periplasm] + Nicotinamide [periplasm]

794. Nicotinamide diffusion extracellular to periplasm
   Nicotinamide [extracellular space] <-> Nicotinamide [periplasm]

795. Nitrosochloramphenicol diffusion extracellular to periplasm
   Nitrosochloramphenicol [extracellular space] <-> Nitrosochloramphenicol [periplasm]

796. Transport of Ammonium ion, periplasmatic
   Ammonium [periplasm] <-> Ammonium [cytosol]

797. Ammonium diffusion extracellular to periplasm
   Ammonium [extracellular space] <-> Ammonium [periplasm]

798. NMN diffusion extracellular to periplasm
   NMN [extracellular space] <-> NMN [periplasm]

799. NMN permease, periplasmatic
   NMN [periplasm] -> NMN [cytosol]

800. Nitrite diffusion extracellular to periplasm
   Nitrite [extracellular space] <-> Nitrite [periplasm]

801. nitrite transport in via proton symport, irreversible, periplasmatic
   H+ [periplasm] + Nitrite [periplasm] -> H+ [cytosol] + Nitrite [cytosol]

802. nitrate transport in via nitrite antiport, periplasmatic
   Nitrite [cytosol] + Nitrate [periplasm] -> Nitrite [periplasm] + Nitrate [cytosol]

803. Nitrate diffusion extracellular to periplasm
   Nitrate [extracellular space] <-> Nitrate [periplasm]

804. nitrate transport via ABC system, periplasmatic, EC 3.6.3.26
   ATP [cytosol] + H2O [cytosol] + Nitrate [periplasm] -> ADP [cytosol] + H+ [cytosol] + Nitrate [cytosol] + phosphate [cytosol]

805. nitrate transport in via proton symport, periplasmatic
   H+ [periplasm] + Nitrate [periplasm] -> H+ [cytosol] + Nitrate [cytosol]

806. Nisoldipine (M5) Glucuronide diffusion extracellular to periplasm
   Nisoldipine (M5) Glucuronide [extracellular space] <-> Nisoldipine (M5) Glucuronide [periplasm]

807. Glucuronate transport in via proton symport Nisoldipine (M5) Glucuronide, periplasmatic
   H+ [periplasm] + Nisoldipine (M5) Glucuronide [periplasm] -> H+ [cytosol] + Nisoldipine (M5) Glucuronide [cytosol]

808. beta-glucuronidase reaction product export Nisoldipine (M5), periplasmatic
   Nisoldipine (M5) [cytosol] -> Nisoldipine (M5) [periplasm]

809. Nisoldipine (M5) diffusion extracellular to periplasm
   Nisoldipine (M5) [extracellular space] <-> Nisoldipine (M5) [periplasm]

810. Norverapamil Glucuronide diffusion extracellular to periplasm
   Norverapamil Glucuronide [extracellular space] <-> Norverapamil Glucuronide [periplasm]

811. Glucuronate transport in via proton symport Norverapamil Glucuronide, periplasmatic
   H+ [periplasm] + Norverapamil Glucuronide [periplasm] -> H+ [cytosol] + Norverapamil Glucuronide [cytosol]

812. Norverapamil diffusion extracellular to periplasm
   Norverapamil [extracellular space] <-> Norverapamil [periplasm]

813. Nitrazepam, Benzalin, Neozepam diffusion extracellular to periplasm
   Nitrazepam, Benzalin, Neozepam [extracellular space] <-> Nitrazepam, Benzalin, Neozepam [periplasm]

814. N-Hydroxylated Phenacetin Glucuronide diffusion extracellular to periplasm
   N-Hydroxylated Phenacetin Glucuronide [extracellular space] <-> N-Hydroxylated Phenacetin Glucuronide [periplasm]

815. Glucuronate transport in via proton symport N-Hydroxylated Phenacetin Glucuronide, periplasmatic
   N-Hydroxylated Phenacetin Glucuronide [periplasm] + H+ [periplasm] -> N-Hydroxylated Phenacetin Glucuronide [cytosol] + H+ [cytosol]

816. beta-glucuronidase reaction product export N-Hydroxylated Phenacetin, periplasmatic
   N-Hydroxylated Phenacetin [cytosol] -> N-Hydroxylated Phenacetin [periplasm]

817. N-Hydroxylated Phenacetin diffusion extracellular to periplasm
   N-Hydroxylated Phenacetin [extracellular space] <-> N-Hydroxylated Phenacetin [periplasm]

818. O2 transport in via diffusion, periplasmatic
   O2 [periplasm] -> O2 [cytosol]

819. O2 diffusion extracellular to periplasm
   O2 [extracellular space] <-> O2 [periplasm]

820. octadecanoate (n-C18:0) diffusion extracellular to periplasm
   octadecanoate (n-C18:0) [extracellular space] <-> octadecanoate (n-C18:0) [periplasm]

821. Octadecanoate transport via proton symport, periplasmatic
   H+ [periplasm] + octadecanoate (n-C18:0) [periplasm] -> H+ [cytosol] + octadecanoate (n-C18:0) [cytosol]

822. O-Desmethylepigalantamine Glucuronide diffusion extracellular to periplasm
   O-Desmethylepigalantamine Glucuronide [extracellular space] <-> O-Desmethylepigalantamine Glucuronide [periplasm]

823. Glucuronate transport in via proton symport O-Desmethylepigalantamine Glucuronide, periplasmatic
   H+ [periplasm] + O-Desmethylepigalantamine Glucuronide [periplasm] -> H+ [cytosol] + O-Desmethylepigalantamine Glucuronide [cytosol]

824. beta-glucuronidase reaction product export O-Desmethylepigalantamine, periplasmatic
   O-Desmethylepigalantamine [cytosol] -> O-Desmethylepigalantamine [periplasm]

825. O-Desmethylepigalantamine diffusion extracellular to periplasm
   O-Desmethylepigalantamine [extracellular space] <-> O-Desmethylepigalantamine [periplasm]

826. O-Desmethylgalantamine Glucuronide diffusion extracellular to periplasm
   O-Desmethylgalantamine Glucuronide [extracellular space] <-> O-Desmethylgalantamine Glucuronide [periplasm]

827. Glucuronate transport in via proton symport O-Desmethylgalantamine Glucuronide, periplasmatic
   H+ [periplasm] + O-Desmethylgalantamine Glucuronide [periplasm] -> H+ [cytosol] + O-Desmethylgalantamine Glucuronide [cytosol]

828. beta-glucuronidase reaction product export O-Desmethylgalantamine, periplasmatic
   O-Desmethylgalantamine [cytosol] -> O-Desmethylgalantamine [periplasm]

829. O-Desmethylgalantamine diffusion extracellular to periplasm
   O-Desmethylgalantamine [extracellular space] <-> O-Desmethylgalantamine [periplasm]

830. Etravarine Monohydroxylated Glucuronide (M7) diffusion extracellular to periplasm
   Etravarine Monohydroxylated Glucuronide (M7) [extracellular space] <-> Etravarine Monohydroxylated Glucuronide (M7) [periplasm]

831. Glucuronate transport in via proton symport Etravarine Monohydroxylated Glucuronide (M7), periplasmatic
   H+ [periplasm] + Etravarine Monohydroxylated Glucuronide (M7) [periplasm] -> H+ [cytosol] + Etravarine Monohydroxylated Glucuronide (M7) [cytosol]

832. beta-glucuronidase reaction product export Etravarine Monohydroxylated (M1  M2  M3), periplasmatic
   Etravarine Monohydroxylated (M1, M2, M3) [cytosol] -> Etravarine Monohydroxylated (M1, M2, M3) [periplasm]

833. Etravarine Monohydroxylated (M1, M2, M3) diffusion extracellular to periplasm
   Etravarine Monohydroxylated (M1, M2, M3) [extracellular space] <-> Etravarine Monohydroxylated (M1, M2, M3) [periplasm]

834. Phenobarbital O-Glucuronide diffusion extracellular to periplasm
   Phenobarbital O-Glucuronide [extracellular space] <-> Phenobarbital O-Glucuronide [periplasm]

835. Glucuronate transport in via proton symport Phenobarbital O-Glucuronide, periplasmatic
   H+ [periplasm] + Phenobarbital O-Glucuronide [periplasm] -> H+ [cytosol] + Phenobarbital O-Glucuronide [cytosol]

836. beta-glucuronidase reaction product export P-Hydroxyphenobarbital, periplasmatic
   P-Hydroxyphenobarbital [cytosol] -> P-Hydroxyphenobarbital [periplasm]

837. P-Hydroxyphenobarbital diffusion extracellular to periplasm
   P-Hydroxyphenobarbital [extracellular space] <-> P-Hydroxyphenobarbital [periplasm]

838. Oxalate secretion by diffusion, periplasmatic
   oxalate(2-) [cytosol] -> oxalate(2-) [periplasm]

839. oxalate(2-) diffusion extracellular to periplasm
   oxalate(2-) [extracellular space] <-> oxalate(2-) [periplasm]

840. phenylacetate diffusion extracellular to periplasm
   phenylacetate [extracellular space] <-> phenylacetate [periplasm]

841. phenylacetate transport in via proton symporter, periplasmatic
   H+ [periplasm] + phenylacetate [periplasm] <-> H+ [cytosol] + phenylacetate [cytosol]

842. Lead diffusion extracellular to periplasm
   Lead [extracellular space] <-> Lead [periplasm]

843. Lead (Pb+2) ABC transporter, periplasmatic
   ATP [cytosol] + H2O [cytosol] + Lead [cytosol] -> ADP [cytosol] + H+ [cytosol] + Lead [periplasm] + phosphate [cytosol]

844. p-Cresol diffusion extracellular to periplasm
   p-Cresol [extracellular space] <-> p-Cresol [periplasm]

845. p-cresol transport via proton symport, periplasmatic
   H+ [periplasm] + p-Cresol [periplasm] <-> H+ [cytosol] + p-Cresol [cytosol]

846. Protoheme diffusion extracellular to periplasm
   Protoheme [extracellular space] <-> Protoheme [periplasm]

847. Heme transport via ABC system, periplasmatic
   ATP [cytosol] + H2O [cytosol] + Protoheme [periplasm] -> ADP [cytosol] + H+ [cytosol] + Protoheme [cytosol] + phosphate [cytosol]

848. L-phenylalanine diffusion extracellular to periplasm
   L-phenylalanine [extracellular space] <-> L-phenylalanine [periplasm]

849. L-phenylalanine transport via proton symport, periplasmatic
   H+ [periplasm] + L-phenylalanine [periplasm] -> H+ [cytosol] + L-phenylalanine [cytosol]

850. Transport of L-Phenylalanine  via Diffusion, periplasmatic
   L-phenylalanine [periplasm] <-> L-phenylalanine [cytosol]

851. 3-(3-Hydroxyphenyl)Propionate Glucuronide diffusion extracellular to periplasm
   3-(3-Hydroxyphenyl)Propionate Glucuronide [extracellular space] <-> 3-(3-Hydroxyphenyl)Propionate Glucuronide [periplasm]

852. Glucuronate transport in via proton symport 3-(3-Hydroxyphenyl)Propionate Glucuronide, periplasmatic
   H+ [periplasm] + 3-(3-Hydroxyphenyl)Propionate Glucuronide [periplasm] -> H+ [cytosol] + 3-(3-Hydroxyphenyl)Propionate Glucuronide [cytosol]

853. beta-glucuronidase reaction product export 3-(3-hydroxyphenyl)propionate, periplasmatic
   p-hydroxyphenylpropionic acid [cytosol] -> p-hydroxyphenylpropionic acid [periplasm]

854. p-hydroxyphenylpropionic acid diffusion extracellular to periplasm
   p-hydroxyphenylpropionic acid [extracellular space] <-> p-hydroxyphenylpropionic acid [periplasm]

855. Phenacetin Glucuronide diffusion extracellular to periplasm
   Phenacetin Glucuronide [extracellular space] <-> Phenacetin Glucuronide [periplasm]

856. Glucuronate transport in via proton symport Phenacetin Glucuronide, periplasmatic
   H+ [periplasm] + Phenacetin Glucuronide [periplasm] -> H+ [cytosol] + Phenacetin Glucuronide [cytosol]

857. Pimelate diffusion extracellular to periplasm
   Pimelate [extracellular space] <-> Pimelate [periplasm]

858. pimelate transport via diffusion, reversible, periplasmatic
   Pimelate [periplasm] <-> Pimelate [cytosol]

859. phosphate transport via ABC system, periplasmatic
   ATP [cytosol] + H2O [cytosol] + phosphate [periplasm] -> ADP [cytosol] + H+ [cytosol] + 2 phosphate [cytosol]

860. PIt6b irreversible, periplasmatic
   H+ [periplasm] + phosphate [periplasm] -> H+ [cytosol] + phosphate [cytosol]

861. PIt7ir, periplasmatic
   3 Sodium [periplasm] + phosphate [periplasm] -> 3 Sodium [cytosol] + phosphate [cytosol]

862. hydrogenphosphate diffusion extracellular to periplasm
   phosphate [extracellular space] <-> phosphate [periplasm]

863. (R)-Pantothenate diffusion extracellular to periplasm
   (R)-Pantothenate [extracellular space] <-> (R)-Pantothenate [periplasm]

864. Pantothenate sodium symporter, periplasmatic
   Sodium [periplasm] + (R)-Pantothenate [periplasm] -> Sodium [cytosol] + (R)-Pantothenate [cytosol]

865. Propionate transport via proton symport reversible, periplasmatic
   H+ [cytosol] + Propionate [cytosol] <-> H+ [periplasm] + Propionate [periplasm]

866. propionate diffusion extracellular to periplasm
   Propionate [extracellular space] <-> Propionate [periplasm]

867. Diphosphate exporter, periplasmatic
   Diphosphate [cytosol] -> Diphosphate [periplasm]

868. Diphosphate diffusion extracellular to periplasm
   Diphosphate [extracellular space] <-> Diphosphate [periplasm]

869. Phenylpropanoate diffusion extracellular to periplasm
   Phenylpropanoate [extracellular space] <-> Phenylpropanoate [periplasm]

870. 3-phenylpropionate transport via proton symport, reversible, periplasmatic
   H+ [periplasm] + Phenylpropanoate [periplasm] <-> H+ [cytosol] + Phenylpropanoate [cytosol]

871. Probenecid Acyl Beta-D-Glucuronide diffusion extracellular to periplasm
   Probenecid Acyl Beta-D-Glucuronide [extracellular space] <-> Probenecid Acyl Beta-D-Glucuronide [periplasm]

872. Glucuronate transport in via proton symport Probenecid Acyl Beta-D-Glucuronide, periplasmatic
   H+ [periplasm] + Probenecid Acyl Beta-D-Glucuronide [periplasm] -> H+ [cytosol] + Probenecid Acyl Beta-D-Glucuronide [cytosol]

873. beta-glucuronidase reaction product export Probenecid, periplasmatic
   Probenecid [cytosol] -> Probenecid [periplasm]

874. Probenecid diffusion extracellular to periplasm
   Probenecid [extracellular space] <-> Probenecid [periplasm]

875. Prontosil Glucuronide diffusion extracellular to periplasm
   Prontosil Glucuronide [extracellular space] <-> Prontosil Glucuronide [periplasm]

876. Glucuronate transport in via proton symport Prontosil Glucuronide, periplasmatic
   H+ [periplasm] + Prontosil Glucuronide [periplasm] -> H+ [cytosol] + Prontosil Glucuronide [cytosol]

877. beta-glucuronidase reaction product export Prontosil, periplasmatic
   Prontosil [cytosol] -> Prontosil [periplasm]

878. Prontosil diffusion extracellular to periplasm
   Prontosil [extracellular space] <-> Prontosil [periplasm]

879. Propranolol Glucuronide diffusion extracellular to periplasm
   Propranolol Glucuronide [extracellular space] <-> Propranolol Glucuronide [periplasm]

880. Glucuronate transport in via proton symport Propranolol Glucuronide, periplasmatic
   H+ [periplasm] + Propranolol Glucuronide [periplasm] -> H+ [cytosol] + Propranolol Glucuronide [cytosol]

881. beta-glucuronidase reaction product export Propranolol, periplasmatic
   Propranolol [cytosol] -> Propranolol [periplasm]

882. Propranolol diffusion extracellular to periplasm
   Propranolol [extracellular space] <-> Propranolol [periplasm]

883. L-proline diffusion extracellular to periplasm
   L-proline [extracellular space] <-> L-proline [periplasm]

884. Transport of Proline via Pat4, periplasmatic
   L-proline [periplasm] <-> L-proline [cytosol]

885. L-proline transport via ABC system, periplasmatic
   ATP [cytosol] + H2O [cytosol] + L-proline [periplasm] -> ADP [cytosol] + H+ [cytosol] + phosphate [cytosol] + L-proline [cytosol]

886. L proline transport in via proton symport, periplasmatic
   H+ [periplasm] + L-proline [periplasm] -> H+ [cytosol] + L-proline [cytosol]

887. Na+/Proline-L Symporter, periplasmatic
   Sodium [periplasm] + L-proline [periplasm] -> Sodium [cytosol] + L-proline [cytosol]

888. Paroxetine Mii Glucuronide diffusion extracellular to periplasm
   Paroxetine Mii Glucuronide [extracellular space] <-> Paroxetine Mii Glucuronide [periplasm]

889. Glucuronate transport in via proton symport Paroxetine Mii Glucuronide, periplasmatic
   H+ [periplasm] + Paroxetine Mii Glucuronide [periplasm] -> H+ [cytosol] + Paroxetine Mii Glucuronide [cytosol]

890. beta-glucuronidase reaction product export Paroxetine Mii, periplasmatic
   Paroxetine Mii [cytosol] -> Paroxetine Mii [periplasm]

891. Paroxetine Mii diffusion extracellular to periplasm
   Paroxetine Mii [extracellular space] <-> Paroxetine Mii [periplasm]

892. Paroxetine Mi Glucuronide diffusion extracellular to periplasm
   Paroxetine Mi Glucuronide [extracellular space] <-> Paroxetine Mi Glucuronide [periplasm]

893. Glucuronate transport in via proton symport Paroxetine Mi Glucuronide, periplasmatic
   H+ [periplasm] + Paroxetine Mi Glucuronide [periplasm] -> H+ [cytosol] + Paroxetine Mi Glucuronide [cytosol]

894. beta-glucuronidase reaction product export Paroxetine Mi, periplasmatic
   Paroxetine Mi [cytosol] -> Paroxetine Mi [periplasm]

895. Paroxetine Mi diffusion extracellular to periplasm
   Paroxetine Mi [extracellular space] <-> Paroxetine Mi [periplasm]

896. pitavastatin-glucuronide diffusion extracellular to periplasm
   pitavastatin-glucuronide [extracellular space] <-> pitavastatin-glucuronide [periplasm]

897. Glucuronate transport in via proton symport pitavastatin-glucuronide, periplasmatic
   H+ [periplasm] + pitavastatin-glucuronide [periplasm] -> H+ [cytosol] + pitavastatin-glucuronide [cytosol]

898. beta-glucuronidase reaction product export pitavastatin, periplasmatic
   pitavastatin [cytosol] -> pitavastatin [periplasm]

899. pitavastatin diffusion extracellular to periplasm
   pitavastatin [extracellular space] <-> pitavastatin [periplasm]

900. pravastatin glucuronide diffusion extracellular to periplasm
   pravastatin glucuronide [extracellular space] <-> pravastatin glucuronide [periplasm]

901. Glucuronate transport in via proton symport pravastatin glucuronide, periplasmatic
   H+ [periplasm] + pravastatin glucuronide [periplasm] -> H+ [cytosol] + pravastatin glucuronide [cytosol]

902. beta-glucuronidase reaction product export pravastatin, periplasmatic
   pravastatin [cytosol] -> pravastatin [periplasm]

903. pravastatin diffusion extracellular to periplasm
   pravastatin [extracellular space] <-> pravastatin [periplasm]

904. Pyridoxamine diffusion extracellular to periplasm
   Pyridoxamine [extracellular space] <-> Pyridoxamine [periplasm]

905. Pyridoxamine transport via ECF transporter, periplasmatic
   ATP [cytosol] + H2O [cytosol] + Pyridoxamine [periplasm] -> ADP [cytosol] + H+ [cytosol] + phosphate [cytosol] + Pyridoxamine [cytosol]

906. Pyridoxine diffusion extracellular to periplasm
   Pyridoxine [extracellular space] <-> Pyridoxine [periplasm]

907. Pyridoxine transport via ECF transporter, periplasmatic
   ATP [cytosol] + H2O [cytosol] + Pyridoxine [periplasm] -> ADP [cytosol] + H+ [cytosol] + phosphate [cytosol] + Pyridoxine [cytosol]

908. Pyridoxal diffusion extracellular to periplasm
   Pyridoxal [extracellular space] <-> Pyridoxal [periplasm]

909. Pyridoxal transport via ECF transporter, periplasmatic
   ATP [cytosol] + H2O [cytosol] + Pyridoxal [periplasm] -> ADP [cytosol] + H+ [cytosol] + phosphate [cytosol] + Pyridoxal [cytosol]

910. Lactam N-Glucuronide Of R406 diffusion extracellular to periplasm
   Lactam N-Glucuronide Of R406 [extracellular space] <-> Lactam N-Glucuronide Of R406 [periplasm]

911. Glucuronate transport in via proton symport Lactam N-Glucuronide Of R406, periplasmatic
   H+ [periplasm] + Lactam N-Glucuronide Of R406 [periplasm] -> H+ [cytosol] + Lactam N-Glucuronide Of R406 [cytosol]

912. beta-glucuronidase reaction product export R406, periplasmatic
   R406 [cytosol] -> R406 [periplasm]

913. R406 diffusion extracellular to periplasm
   R406 [extracellular space] <-> R406 [periplasm]

914. Glucuronide R529 diffusion extracellular to periplasm
   Glucuronide R529 [extracellular space] <-> Glucuronide R529 [periplasm]

915. Glucuronate transport in via proton symport Glucuronide R529, periplasmatic
   H+ [periplasm] + Glucuronide R529 [periplasm] -> H+ [cytosol] + Glucuronide R529 [cytosol]

916. beta-glucuronidase reaction product export R529, periplasmatic
   R529 [cytosol] -> R529 [periplasm]

917. R529 diffusion extracellular to periplasm
   R529 [extracellular space] <-> R529 [periplasm]

918. R788 (Fostamatinib) diffusion extracellular to periplasm
   R788 (Fostamatinib) [extracellular space] <-> R788 (Fostamatinib) [periplasm]

919. regorafenib-N-?î?Ö-glucuronide diffusion extracellular to periplasm
   regorafenib-N-ß-glucuronide [extracellular space] <-> regorafenib-N-ß-glucuronide [periplasm]

920. Glucuronate transport in via proton symport regorafenib-glucuronide, periplasmatic
   H+ [periplasm] + regorafenib-N-ß-glucuronide [periplasm] -> H+ [cytosol] + regorafenib-N-ß-glucuronide [cytosol]

921. beta-glucuronidase reaction product export regorafenib, periplasmatic
   Regorafenib [cytosol] -> Regorafenib [periplasm]

922. Regorafenib diffusion extracellular to periplasm
   Regorafenib [extracellular space] <-> Regorafenib [periplasm]

923. Repaglinide Acyl-Beta-D-Glucuronide diffusion extracellular to periplasm
   Repaglinide Acyl-Beta-D-Glucuronide [extracellular space] <-> Repaglinide Acyl-Beta-D-Glucuronide [periplasm]

924. Glucuronate transport in via proton symport Repaglinide Acyl-Beta-D-Glucuronide, periplasmatic
   H+ [periplasm] + Repaglinide Acyl-Beta-D-Glucuronide [periplasm] -> H+ [cytosol] + Repaglinide Acyl-Beta-D-Glucuronide [cytosol]

925. beta-glucuronidase reaction product export Repaglinide, periplasmatic
   Repaglinide [cytosol] -> Repaglinide [periplasm]

926. Repaglinide diffusion extracellular to periplasm
   Repaglinide [extracellular space] <-> Repaglinide [periplasm]

927. Riboflavin diffusion extracellular to periplasm
   Riboflavin [extracellular space] <-> Riboflavin [periplasm]

928. riboflavin transport in via proton symport reversible, periplasmatic
   H+ [periplasm] + Riboflavin [periplasm] <-> H+ [cytosol] + Riboflavin [cytosol]

929. D-ribose diffusion extracellular to periplasm
   D-ribose [extracellular space] <-> D-ribose [periplasm]

930. D-ribose transport via ABC system, periplasmatic, EC 3.6.3.17
   ATP [cytosol] + H2O [cytosol] + D-ribose [periplasm] -> ADP [cytosol] + H+ [cytosol] + phosphate [cytosol] + D-ribose [cytosol]

931. D-ribose transport out via ABC system, periplasmatic
   ATP [cytosol] + H2O [cytosol] + D-ribose [cytosol] -> ADP [cytosol] + H+ [cytosol] + phosphate [cytosol] + D-ribose [periplasm]

932. SKF 104557 Carbamyl Glucuronide diffusion extracellular to periplasm
   SKF 104557 Carbamyl Glucuronide [extracellular space] <-> SKF 104557 Carbamyl Glucuronide [periplasm]

Subsystem: Transport, periplasmatic